Streptomycin biosynthesis in an organism or community that the file does not name
Subsystem of FNEB6-bin-10 (celawson87/reverseEcology), a genome-scale metabolic model of an organism or community that the file does not name. It holds 5 reactions and 8 genes.
The model file names no subsystems; reactions are grouped by the subsystem or pathway that their identifiers have in BiGG, VMH, KEGG or MetaCyc, so a group may be only a fragment of its pathway.

reaction | equation | compartment | EC | gene rule | PMID
rxn01675_c: dTTP:alpha-D-glucose-1-phosphate thymidylyltransferase | Glucose-1-phosphate + TTP <=> PPi + dTDPglucose | cytosol | 2.7.7.24 | FNEB6-bin-10_CDS_9015 | -
rxn01997_c: dTDPglucose 4,6-hydro-lyase | dTDPglucose => H2O + dTDP-4-oxo-6-deoxy-D-glucose | cytosol | 4.2.1.46 | FNEB6-bin-10_CDS_9009 or FNEB6-bin-10_CDS_11258 or FNEB6-bin-10_CDS_13418 | -
rxn02000_c: dTDP-4-dehydro-6-deoxy-D-glucose 3,5-epimerase | dTDP-4-oxo-6-deoxy-D-glucose <=> dTDP-4-oxo-L-rhamnose | cytosol | 5.1.3.13 | FNEB6-bin-10_CDS_13420 | -
rxn00883_c: 1D myo Inositol 3 phosphate phosphohydrolase | H2O + Inositol 3-phosphate => Phosphate + L-Inositol | cytosol | 3.1.3.25 | FNEB6-bin-10_CDS_11390 | -
rxn00879_c: myo-Inositol:NAD+ 2-oxidoreductase | NAD + L-Inositol <=> NADH + H+ + 2-Inosose | cytosol | 1.1.1.18 | FNEB6-bin-10_CDS_8979 or FNEB6-bin-10_CDS_11256 | -